AGORA2 Escherichia coli 99 0816: Transport, periplasmatic (part 2 of 6)
Organism: Escherichia coli 99 0816
1142 reactions.

177. L-alanyl-L-glutamine diffusion extracellular to periplasm (ALAGLNtex)
   L-alanyl-L-glutamine [extracellular space] <=> L-alanyl-L-glutamine [periplasm]

178. L-alanyl-L-glutamine transport via ABC system, periplasmatic (ALAGLNabcpp)
   L-alanyl-L-glutamine [periplasm] + ATP [cytosol] + H2O [cytosol] => ADP [cytosol] + L-alanyl-L-glutamine [cytosol] + H+ [cytosol] + phosphate [cytosol]

179. L-alanyl-L-glutamate diffusion extracellular to periplasm (ALAGLUtex)
   L-alanyl-L-glutamate [extracellular space] <=> L-alanyl-L-glutamate [periplasm]

180. L-alanyl-L-glutamate transport via ABC system, periplasmatic (ALAGLUabcpp)
   L-alanyl-L-glutamate [periplasm] + ATP [cytosol] + H2O [cytosol] => ADP [cytosol] + L-alanyl-L-glutamate [cytosol] + H+ [cytosol] + phosphate [cytosol]

181. L-alanylglycine diffusion extracellular to periplasm (ALAGLYtex)
   L-alanylglycine [extracellular space] <=> L-alanylglycine [periplasm]

182. L-alanylglycine transport via ABC system, periplasmatic (ALAGLYabcpp)
   L-alanylglycine [periplasm] + ATP [cytosol] + H2O [cytosol] => ADP [cytosol] + L-alanylglycine [cytosol] + H+ [cytosol] + phosphate [cytosol]

183. L-alanyl-L-histidine diffusion extracellular to periplasm (ALAHIStex)
   L-alanyl-L-histidine [extracellular space] <=> L-alanyl-L-histidine [periplasm]

184. L-alanyl-L-histidine transport via ABC system, periplasmatic (ALAHISabcpp)
   L-alanyl-L-histidine [periplasm] + ATP [cytosol] + H2O [cytosol] => ADP [cytosol] + L-alanyl-L-histidine [cytosol] + H+ [cytosol] + phosphate [cytosol]

185. L-alanyl-L-leucine diffusion extracellular to periplasm (ALALEUtex)
   L-alanyl-L-leucine [extracellular space] <=> L-alanyl-L-leucine [periplasm]

186. L-alanyl-L-leucine transport via ABC system, periplasmatic (ALALEUabcpp)
   L-alanyl-L-leucine [periplasm] + ATP [cytosol] + H2O [cytosol] => ADP [cytosol] + L-alanyl-L-leucine [cytosol] + H+ [cytosol] + phosphate [cytosol]

187. L-alanyl-L-threonine diffusion extracellular to periplasm (ALATHRtex)
   L-alanyl-L-threonine [extracellular space] <=> L-alanyl-L-threonine [periplasm]

188. L-alanyl-L-threonine transport via ABC system, periplasmatic (ALATHRabcpp)
   L-alanyl-L-threonine [periplasm] + ATP [cytosol] + H2O [cytosol] => ADP [cytosol] + L-alanyl-L-threonine [cytosol] + H+ [cytosol] + phosphate [cytosol]

189. D-alanine diffusion extracellular to periplasm (ALA_Dtex)
   D-alanine [extracellular space] <=> D-alanine [periplasm]

190. D-Alanine Transport via Proton Symport, periplasmatic (DALAt2rpp)
   D-alanine [periplasm] + H+ [periplasm] <=> D-alanine [cytosol] + H+ [cytosol]

191. L-alanine diffusion extracellular to periplasm (ALA_Ltex)
   L-alanine [extracellular space] <=> L-alanine [periplasm]

192. Transport of Alanine via Pat4, periplasmatic (ALAPAT4tepp)
   L-alanine [periplasm] <=> L-alanine [cytosol]

193. L-alanine transport in via proton symport, periplasmatic (ALAt2pp)
   L-alanine [periplasm] + H+ [periplasm] => L-alanine [cytosol] + H+ [cytosol]

194. Allantoin diffusion extracellular to periplasm (ALLTNtex)
   Allantoin [extracellular space] <=> Allantoin [periplasm]

195. Allatoin transport in via proton symport, periplasmatic (ALLTNt2rpp)
   Allantoin [periplasm] + H+ [periplasm] <=> Allantoin [cytosol] + H+ [cytosol]

196. 4-Hydroxyalprazolam Glucuronide diffusion extracellular to periplasm (ALPZ_4OH_GLCtex)
   4-Hydroxyalprazolam Glucuronide [extracellular space] <=> 4-Hydroxyalprazolam Glucuronide [periplasm]

197. Glucuronate transport in via proton symport 4-Hydroxyalprazolam Glucuronide, periplasmatic (ALPZ_4OH_GLCt2pp)
   4-Hydroxyalprazolam Glucuronide [periplasm] + H+ [periplasm] => 4-Hydroxyalprazolam Glucuronide [cytosol] + H+ [cytosol]

198. beta-glucuronidase reaction product export 4-Hydroxyalprazolam, periplasmatic (ALPZ_4OHtepp)
   4-Hydroxyalprazolam [cytosol] => 4-Hydroxyalprazolam [periplasm]

199. 4-Hydroxyalprazolam diffusion extracellular to periplasm (ALPZ_4OHtex)
   4-Hydroxyalprazolam [extracellular space] <=> 4-Hydroxyalprazolam [periplasm]

200. Alpha-Hydroxyalprazolam Glucuronide diffusion extracellular to periplasm (ALPZ_AOH_GLCtex)
   Alpha-Hydroxyalprazolam Glucuronide [extracellular space] <=> Alpha-Hydroxyalprazolam Glucuronide [periplasm]

201. Glucuronate transport in via proton symport Alpha-Hydroxyalprazolam Glucuronide, periplasmatic (ALPZ_AOH_GLCt2pp)
   Alpha-Hydroxyalprazolam Glucuronide [periplasm] + H+ [periplasm] => Alpha-Hydroxyalprazolam Glucuronide [cytosol] + H+ [cytosol]

202. beta-glucuronidase reaction product export Alpha-Hydroxyalprazolam, periplasmatic (ALPZ_AOHtepp)
   Alpha-Hydroxyalprazolam [cytosol] => Alpha-Hydroxyalprazolam [periplasm]

203. Alpha-Hydroxyalprazolam diffusion extracellular to periplasm (ALPZ_AOHtex)
   Alpha-Hydroxyalprazolam [extracellular space] <=> Alpha-Hydroxyalprazolam [periplasm]

204. Desmethylalfentanil Glucuronide (AM14 Glucuronide) diffusion extracellular to periplasm (AM14_GLCtex)
   Desmethylalfentanil Glucuronide (AM14 Glucuronide) [extracellular space] <=> Desmethylalfentanil Glucuronide (AM14 Glucuronide) [periplasm]

205. Glucuronate transport in via proton symport Desmethylalfentanil Glucuronide (AM14 Glucuronide), periplasmatic (AM14_GLCt2pp)
   Desmethylalfentanil Glucuronide (AM14 Glucuronide) [periplasm] + H+ [periplasm] => Desmethylalfentanil Glucuronide (AM14 Glucuronide) [cytosol] + H+ [cytosol]

206. beta-glucuronidase reaction product export Desmethylalfentanil (AM14), periplasmatic (AM14tepp)
   Desmethylalfentanil (AM14) [cytosol] => Desmethylalfentanil (AM14) [periplasm]

207. Desmethylalfentanil (AM14) diffusion extracellular to periplasm (AM14tex)
   Desmethylalfentanil (AM14) [extracellular space] <=> Desmethylalfentanil (AM14) [periplasm]

208. beta-glucuronidase reaction product export AM1c (cyclosporine), periplasmatic (AM1CCStepp)
   AM1c (cyclosporine) [cytosol] => AM1c (cyclosporine) [periplasm]

209. AM1c (cyclosporine) diffusion extracellular to periplasm (AM1CCStex)
   AM1c (cyclosporine) [extracellular space] <=> AM1c (cyclosporine) [periplasm]

210. AM1c-glucuronide (cyclosporine) diffusion extracellular to periplasm (AM1CGLCtex)
   AM1c-glucuronide (cyclosporine) [extracellular space] <=> AM1c-glucuronide (cyclosporine) [periplasm]

211. Glucuronate transport in via proton symport AM1c-glucuronide (cyclosporine), periplasmatic (AM1CGLCt2pp)
   AM1c-glucuronide (cyclosporine) [periplasm] + H+ [periplasm] => AM1c-glucuronide (cyclosporine) [cytosol] + H+ [cytosol]

212. N-(4-Hydroxyphenyl)Propanamide Glucuronide (AM5 Glucuronide) diffusion extracellular to periplasm (AM5_GLCtex)
   N-(4-Hydroxyphenyl)Propanamide Glucuronide (AM5 Glucuronide) [extracellular space] <=> N-(4-Hydroxyphenyl)Propanamide Glucuronide (AM5 Glucuronide) [periplasm]

213. Glucuronate transport in via proton symport N-(4-Hydroxyphenyl)Propanamide Glucuronide (AM5 Glucuronide), periplasmatic (AM5_GLCt2pp)
   N-(4-Hydroxyphenyl)Propanamide Glucuronide (AM5 Glucuronide) [periplasm] + H+ [periplasm] => N-(4-Hydroxyphenyl)Propanamide Glucuronide (AM5 Glucuronide) [cytosol] + H+ [cytosol]

214. beta-glucuronidase reaction product export N-(4-Hydroxyphenyl)Propanamide (AM5), periplasmatic (AM5tepp)
   N-(4-Hydroxyphenyl)Propanamide (AM5) [cytosol] => N-(4-Hydroxyphenyl)Propanamide (AM5) [periplasm]

215. N-(4-Hydroxyphenyl)Propanamide (AM5) diffusion extracellular to periplasm (AM5tex)
   N-(4-Hydroxyphenyl)Propanamide (AM5) [extracellular space] <=> N-(4-Hydroxyphenyl)Propanamide (AM5) [periplasm]

216. Desmethylnoralfentanil Glucuronide (AM6 Glucuronide) diffusion extracellular to periplasm (AM6_GLCtex)
   Desmethylnoralfentanil Glucuronide (AM6 Glucuronide) [extracellular space] <=> Desmethylnoralfentanil Glucuronide (AM6 Glucuronide) [periplasm]

217. Glucuronate transport in via proton symport Desmethylnoralfentanil Glucuronide (AM6 Glucuronide), periplasmatic (AM6_GLCt2pp)
   Desmethylnoralfentanil Glucuronide (AM6 Glucuronide) [periplasm] + H+ [periplasm] => Desmethylnoralfentanil Glucuronide (AM6 Glucuronide) [cytosol] + H+ [cytosol]

218. beta-glucuronidase reaction product export Desmethylnoralfentanil (AM6), periplasmatic (AM6tepp)
   Desmethylnoralfentanil (AM6) [cytosol] => Desmethylnoralfentanil (AM6) [periplasm]

219. Desmethylnoralfentanil (AM6) diffusion extracellular to periplasm (AM6tex)
   Desmethylnoralfentanil (AM6) [extracellular space] <=> Desmethylnoralfentanil (AM6) [periplasm]

220. Carboxylamiodarone Glucuronide (M19) diffusion extracellular to periplasm (AMIO_C_GLCtex)
   Carboxylamiodarone Glucuronide (M19) [extracellular space] <=> Carboxylamiodarone Glucuronide (M19) [periplasm]

221. Glucuronate transport in via proton symport Carboxylamiodarone Glucuronide (M19), periplasmatic (AMIO_C_GLCt2pp)
   Carboxylamiodarone Glucuronide (M19) [periplasm] + H+ [periplasm] => Carboxylamiodarone Glucuronide (M19) [cytosol] + H+ [cytosol]

222. beta-glucuronidase reaction product export Carboxylamiodarone (M12), periplasmatic (AMIO_Ctepp)
   Carboxylamiodarone (M12) [cytosol] => Carboxylamiodarone (M12) [periplasm]

223. Carboxylamiodarone (M12) diffusion extracellular to periplasm (AMIO_Ctex)
   Carboxylamiodarone (M12) [extracellular space] <=> Carboxylamiodarone (M12) [periplasm]

224. Amiodarone Glucuronide (M16) diffusion extracellular to periplasm (AMIO_GLCtex)
   Amiodarone Glucuronide (M16) [extracellular space] <=> Amiodarone Glucuronide (M16) [periplasm]

225. Glucuronate transport in via proton symport Amiodarone Glucuronide (M16), periplasmatic (AMIO_GLCt2pp)
   Amiodarone Glucuronide (M16) [periplasm] + H+ [periplasm] => Amiodarone Glucuronide (M16) [cytosol] + H+ [cytosol]

226. beta-glucuronidase reaction product export Amiodarone, periplasmatic (AMIOtepp)
   Amiodarone [cytosol] => Amiodarone [periplasm]

227. Amiodarone diffusion extracellular to periplasm (AMIOtex)
   Amiodarone [extracellular space] <=> Amiodarone [periplasm]

228. Amantadine M6 Glucuronide diffusion extracellular to periplasm (AMNTD_M6_GLCtex)
   Amantadine M6 Glucuronide [extracellular space] <=> Amantadine M6 Glucuronide [periplasm]

229. Glucuronate transport in via proton symport Amantadine M6 Glucuronide, periplasmatic (AMNTD_M6_GLCt2pp)
   Amantadine M6 Glucuronide [periplasm] + H+ [periplasm] => Amantadine M6 Glucuronide [cytosol] + H+ [cytosol]

230. beta-glucuronidase reaction product export Oxidation Product Of M3 M6, periplasmatic (AMNTD_M6tepp)
   Oxidation Product Of M3 M6 [cytosol] => Oxidation Product Of M3 M6 [periplasm]

231. Oxidation Product Of M3 M6 diffusion extracellular to periplasm (AMNTD_M6tex)
   Oxidation Product Of M3 M6 [extracellular space] <=> Oxidation Product Of M3 M6 [periplasm]

232. 4-Aminobenzoylglycine Glucuronide diffusion extracellular to periplasm (AMN_B_GLY_GLCtex)
   4-Aminobenzoylglycine Glucuronide [extracellular space] <=> 4-Aminobenzoylglycine Glucuronide [periplasm]

233. Glucuronate transport in via proton symport 4-Aminobenzoylglycine Glucuronide, periplasmatic (AMN_B_GLY_GLCt2pp)
   4-Aminobenzoylglycine Glucuronide [periplasm] + H+ [periplasm] => 4-Aminobenzoylglycine Glucuronide [cytosol] + H+ [cytosol]

234. beta-glucuronidase reaction product export 4-Aminobenzoylglycine, periplasmatic (AMN_B_GLYtepp)
   4-Aminobenzoylglycine [cytosol] => 4-Aminobenzoylglycine [periplasm]

235. 4-Aminobenzoylglycine diffusion extracellular to periplasm (AMN_B_GLYtex)
   4-Aminobenzoylglycine [extracellular space] <=> 4-Aminobenzoylglycine [periplasm]

236. 7-Amino Nitrozepam diffusion extracellular to periplasm (ANZPtex)
   7-Amino Nitrozepam [extracellular space] <=> 7-Amino Nitrozepam [periplasm]

237. L-arabinose diffusion extracellular to periplasm (ARAB_Ltex)
   L-arabinose [extracellular space] <=> L-arabinose [periplasm]

238. L-arabinose transport via ABC system, periplasmatic (ARBabcpp), EC 3.6.3.17
   L-arabinose [periplasm] + ATP [cytosol] + H2O [cytosol] => ADP [cytosol] + L-arabinose [cytosol] + H+ [cytosol] + phosphate [cytosol]

239. Arbutin diffusion extracellular to periplasm (ARBTtex)
   Arbutin [extracellular space] <=> Arbutin [periplasm]

240. arbutin transport via PEP:Pyr PTS, periplasmatic (ARBTptspp)
   Arbutin [periplasm] + Phosphoenolpyruvate [cytosol] => Arbutin 6-phosphate [cytosol] + Pyruvate [cytosol]

241. L-arginine diffusion extracellular to periplasm (ARG_Ltex)
   L-arginine [extracellular space] <=> L-arginine [periplasm]

242. Y+Lat2 Utilized Transport, periplasmatic (r1667pp)
   L-arginine [periplasm] + Ornithine [cytosol] <=> L-arginine [cytosol] + Ornithine [periplasm]

243. ornithine transport via ABC system, periplasmatic (ORNabcpp), EC 3.6.3.21
   ATP [cytosol] + H2O [cytosol] + Ornithine [periplasm] => ADP [cytosol] + H+ [cytosol] + Ornithine [cytosol] + phosphate [cytosol]

244. putrescine/ornithine antiporter, periplasmatic (PTRCORNt7pp)
   Ornithine [cytosol] + Putrescine [periplasm] <=> Ornithine [periplasm] + Putrescine [cytosol]

245. Ornithine diffusion extracellular to periplasm (ORNtex)
   Ornithine [extracellular space] <=> Ornithine [periplasm]

246. putrescine excretion (cytosol to extracellular), periplasmatic (PTRCtex2pp)
   Putrescine [cytosol] => Putrescine [periplasm]

247. Putrescine-ABC transport, periplasmatic (PTRCabcpp), EC 3.6.3.31
   ATP [cytosol] + H2O [cytosol] + Putrescine [periplasm] => ADP [cytosol] + H+ [cytosol] + phosphate [cytosol] + Putrescine [cytosol]

248. putrescine transport in via proton symport, periplasmatic (PTRCt2pp)
   H+ [periplasm] + Putrescine [periplasm] => H+ [cytosol] + Putrescine [cytosol]

249. Putrescine diffusion extracellular to periplasm (PTRCtex)
   Putrescine [extracellular space] <=> Putrescine [periplasm]

250. L-asparagine diffusion extracellular to periplasm (ASN_Ltex)
   L-asparagine [extracellular space] <=> L-asparagine [periplasm]

251. L-asparagine reversible transport via proton symport, periplasmatic (ASNt2rpp)
   L-asparagine [periplasm] + H+ [periplasm] <=> L-asparagine [cytosol] + H+ [cytosol]

252. arsenite diffusion extracellular to periplasm (ASO3tex)
   arsenite [extracellular space] <=> arsenite [periplasm]

253. arsenite transport via diffusion, periplasmatic (ASO3tpp)
   arsenite [periplasm] <=> arsenite [cytosol]

254. arsenate diffusion extracellular to periplasm (ASO4tex)
   arsenate [extracellular space] <=> arsenate [periplasm]

255. Arsenate transport via permease, periplasmatic (ASO4tpp)
   arsenate [periplasm] <=> arsenate [cytosol]

256. L-aspartate diffusion extracellular to periplasm (ASP_Ltex)
   L-aspartate [extracellular space] <=> L-aspartate [periplasm]

257. L-aspartate transport via ABC system, periplasmatic (ASPabcpp), EC 3.6.3.21
   L-aspartate [periplasm] + ATP [cytosol] + H2O [cytosol] => ADP [cytosol] + L-aspartate [cytosol] + H+ [cytosol] + phosphate [cytosol]

258. Aspartate transport via proton symport (2 H) irreversible, periplasmatic (ASPt2_2ipp)
   L-aspartate [periplasm] + 2 H+ [periplasm] => L-aspartate [cytosol] + 2 H+ [cytosol]

259. L-asparate transport via proton symport (3 H), periplasmatic (ASPt2_3pp)
   L-aspartate [periplasm] + 3 H+ [periplasm] => L-aspartate [cytosol] + 3 H+ [cytosol]

260. beta-glucuronidase reaction product export atorvastatin-acid, periplasmatic (ATVACIDtepp)
   atorvastatin-acid [cytosol] => atorvastatin-acid [periplasm]

261. atorvastatin-acid diffusion extracellular to periplasm (ATVACIDtex)
   atorvastatin-acid [extracellular space] <=> atorvastatin-acid [periplasm]

262. atorvastatin-acyl-glucuronide / G2 diffusion extracellular to periplasm (ATVACYLGLUCtex)
   atorvastatin-acyl-glucuronide / G2 [extracellular space] <=> atorvastatin-acyl-glucuronide / G2 [periplasm]

263. Glucuronate transport in via proton symport atorvastatin-acyl-glucuronide / G2, periplasmatic (ATVACYLGLUCt2pp)
   atorvastatin-acyl-glucuronide / G2 [periplasm] + H+ [periplasm] => atorvastatin-acyl-glucuronide / G2 [cytosol] + H+ [cytosol]

264. atorvastatin-ether-glucuronide -G1 diffusion extracellular to periplasm (ATVETHGLUCtex)
   atorvastatin-ether-glucuronide -G1 [extracellular space] <=> atorvastatin-ether-glucuronide -G1 [periplasm]

265. Glucuronate transport in via proton symport atorvastatin-ether-glucuronide -G1, periplasmatic (ATVETHGLUCt2pp)
   atorvastatin-ether-glucuronide -G1 [periplasm] + H+ [periplasm] => atorvastatin-ether-glucuronide -G1 [cytosol] + H+ [cytosol]

266. atorvastatin-lactone-ether-glucuronide / G3 diffusion extracellular to periplasm (ATVLACGLUCtex)
   atorvastatin-lactone-ether-glucuronide / G3 [extracellular space] <=> atorvastatin-lactone-ether-glucuronide / G3 [periplasm]

267. Glucuronate transport in via proton symport atorvastatin-lactone-ether-glucuronide / G3, periplasmatic (ATVLACGLUCt2pp)
   atorvastatin-lactone-ether-glucuronide / G3 [periplasm] + H+ [periplasm] => atorvastatin-lactone-ether-glucuronide / G3 [cytosol] + H+ [cytosol]

268. beta-glucuronidase reaction product export atorvastatin-lactone, periplasmatic (ATVLACtepp)
   atorvastatin-lactone [cytosol] => atorvastatin-lactone [periplasm]

269. atorvastatin-lactone diffusion extracellular to periplasm (ATVLACtex)
   atorvastatin-lactone [extracellular space] <=> atorvastatin-lactone [periplasm]

270. Bis-(P-Hydroxy-Phenyl)-Pyridyl-2-Methane Glucuronide diffusion extracellular to periplasm (BHPM_GLCtex)
   Bis-(P-Hydroxy-Phenyl)-Pyridyl-2-Methane Glucuronide [extracellular space] <=> Bis-(P-Hydroxy-Phenyl)-Pyridyl-2-Methane Glucuronide [periplasm]

271. Glucuronate transport in via proton symport Bis-(P-Hydroxy-Phenyl)-Pyridyl-2-Methane Glucuronide, periplasmatic (BHPM_GLCt2pp)
   Bis-(P-Hydroxy-Phenyl)-Pyridyl-2-Methane Glucuronide [periplasm] + H+ [periplasm] => Bis-(P-Hydroxy-Phenyl)-Pyridyl-2-Methane Glucuronide [cytosol] + H+ [cytosol]

272. beta-glucuronidase reaction product export (Bis-(P-Hydroxyphenyl)-Pyridyl-2-Methane, periplasmatic (BHPMtepp)
   (Bis-(P-Hydroxyphenyl)-Pyridyl-2-Methane [cytosol] => (Bis-(P-Hydroxyphenyl)-Pyridyl-2-Methane [periplasm]

273. (Bis-(P-Hydroxyphenyl)-Pyridyl-2-Methane diffusion extracellular to periplasm (BHPMtex)
   (Bis-(P-Hydroxyphenyl)-Pyridyl-2-Methane [extracellular space] <=> (Bis-(P-Hydroxyphenyl)-Pyridyl-2-Methane [periplasm]

274. beta-glucuronidase reaction product export BILR 355, periplasmatic (BILR_355tepp)
   BILR 355 [cytosol] => BILR 355 [periplasm]

275. BILR 355 diffusion extracellular to periplasm (BILR_355tex)
   BILR 355 [extracellular space] <=> BILR 355 [periplasm]

276. BILR M10 diffusion extracellular to periplasm (BILR_M10tex)
   BILR M10 [extracellular space] <=> BILR M10 [periplasm]

277. Glucuronate transport in via proton symport BILR M10, periplasmatic (BILR_M10t2pp)
   BILR M10 [periplasm] + H+ [periplasm] => BILR M10 [cytosol] + H+ [cytosol]

278. BILR M12 diffusion extracellular to periplasm (BILR_M12tex)
   BILR M12 [extracellular space] <=> BILR M12 [periplasm]

279. Glucuronate transport in via proton symport BILR M12, periplasmatic (BILR_M12t2pp)
   BILR M12 [periplasm] + H+ [periplasm] => BILR M12 [cytosol] + H+ [cytosol]

280. beta-glucuronidase reaction product export BILR M14, periplasmatic (BILR_M14tepp)
   BILR M14 [cytosol] => BILR M14 [periplasm]

281. BILR M14 diffusion extracellular to periplasm (BILR_M14tex)
   BILR M14 [extracellular space] <=> BILR M14 [periplasm]

282. BILR M15 diffusion extracellular to periplasm (BILR_M15tex)
   BILR M15 [extracellular space] <=> BILR M15 [periplasm]

283. Glucuronate transport in via proton symport BILR M15, periplasmatic (BILR_M15t2pp)
   BILR M15 [periplasm] + H+ [periplasm] => BILR M15 [cytosol] + H+ [cytosol]

284. BILR M16 diffusion extracellular to periplasm (BILR_M16tex)
   BILR M16 [extracellular space] <=> BILR M16 [periplasm]

285. Glucuronate transport in via proton symport BILR M16, periplasmatic (BILR_M16t2pp)
   BILR M16 [periplasm] + H+ [periplasm] => BILR M16 [cytosol] + H+ [cytosol]

286. beta-glucuronidase reaction product export BILR M7, periplasmatic (BILR_M7tepp)
   BILR M7 [cytosol] => BILR M7 [periplasm]

287. BILR M7 diffusion extracellular to periplasm (BILR_M7tex)
   BILR M7 [extracellular space] <=> BILR M7 [periplasm]

288. Bosentan Glucuronide diffusion extracellular to periplasm (BSN_GLCtex)
   Bosentan Glucuronide [extracellular space] <=> Bosentan Glucuronide [periplasm]

289. Glucuronate transport in via proton symport Bosentan Glucuronide, periplasmatic (BSN_GLCt2pp)
   Bosentan Glucuronide [periplasm] + H+ [periplasm] => Bosentan Glucuronide [cytosol] + H+ [cytosol]

290. beta-glucuronidase reaction product export Bosentan, periplasmatic (BSNtepp)
   Bosentan [cytosol] => Bosentan [periplasm]

291. Bosentan diffusion extracellular to periplasm (BSNtex)
   Bosentan [extracellular space] <=> Bosentan [periplasm]

292. Biotin diffusion extracellular to periplasm (BTNtex)
   Biotin [extracellular space] <=> Biotin [periplasm]

293. Biotin uptake via permease (reversible), periplasmatic (BTNT5rpp)
   Biotin [periplasm] <=> Biotin [cytosol]

294. butanesulfonate diffusion extracellular to periplasm (BUTSO3tex)
   butanesulfonate [extracellular space] <=> butanesulfonate [periplasm]

295. butanesulfonate transport via ABC system, periplasmatic (BUTSO3abcpp)
   ATP [cytosol] + butanesulfonate [periplasm] + H2O [cytosol] => ADP [cytosol] + butanesulfonate [cytosol] + H+ [cytosol] + phosphate [cytosol]

296. Benzamide transport via proton symport, periplasm (BZAMt2rpp)
   Benzamide [periplasm] + H+ [periplasm] <=> Benzamide [cytosol] + H+ [cytosol]

297. Benzoic Acid Glucuronide diffusion extracellular to periplasm (BZ_GLCtex)
   Benzoic Acid Glucuronide [extracellular space] <=> Benzoic Acid Glucuronide [periplasm]

298. Glucuronate transport in via proton symport Benzoic Acid Glucuronide, periplasmatic (BZ_GLCt2pp)
   Benzoic Acid Glucuronide [periplasm] + H+ [periplasm] => Benzoic Acid Glucuronide [cytosol] + H+ [cytosol]

299. beta-glucuronidase reaction product export Benzoate, periplasmatic (BZtepp)
   benzoate [cytosol] => benzoate [periplasm]

300. benzoate diffusion extracellular to periplasm (BZtex)
   benzoate [extracellular space] <=> benzoate [periplasm]

301. chenodeoxycholate diffusion extracellular to periplasm (C02528tex)
   chenodeoxycholate [extracellular space] <=> chenodeoxycholate [periplasm]

302. Bile acid transport, chenodeoxycholate, periplasmatic (BIACt2pp)
   chenodeoxycholate [periplasm] + H+ [periplasm] <=> chenodeoxycholate [cytosol] + H+ [cytosol]

303. calcium(2+) diffusion extracellular to periplasm (CA2tex), EC 3.6.3.8
   calcium(2+) [extracellular space] <=> calcium(2+) [periplasm]

304. Calcium transport via proton antiport, irreversible, periplasmatic (CAt4ipp)
   calcium(2+) [periplasm] + H+ [cytosol] => calcium(2+) [cytosol] + H+ [periplasm]

305. S-carboxy ibuprofen glucuronide diffusion extracellular to periplasm (CARIBUPGLU_Stex)
   S-carboxy ibuprofen glucuronide [extracellular space] <=> S-carboxy ibuprofen glucuronide [periplasm]

306. Glucuronate transport in via proton symport (in),S-carboxy ibuprofen glucuronide, periplasmatic (CARIBUPGLU_St2pp)
   S-carboxy ibuprofen glucuronide [periplasm] + H+ [periplasm] => S-carboxy ibuprofen glucuronide [cytosol] + H+ [cytosol]

307. beta-glucuronidase reaction product export,S-carboxy ibuprofen, periplasmatic (CARIBUP_Stepp)
   S-carboxy ibuprofen [cytosol] => S-carboxy ibuprofen [periplasm]

308. S-carboxy ibuprofen diffusion extracellular to periplasm (CARIBUP_Stex)
   S-carboxy ibuprofen [extracellular space] <=> S-carboxy ibuprofen [periplasm]

309. Cob(I)alamin diffusion extracellular to periplasm (CBL1tex)
   Cob(I)alamin [extracellular space] <=> Cob(I)alamin [periplasm]

310. Cob(1)alamin transport via ABC system, periplasmatic (CBL1abcpp), EC 3.6.3.33
   ATP [cytosol] + Cob(I)alamin [periplasm] + H2O [cytosol] => ADP [cytosol] + Cob(I)alamin [cytosol] + H+ [cytosol] + phosphate [cytosol]

311. Cobalamin secretion, periplasmatic (CBl1tepp)
   Cob(I)alamin [cytosol] => Cob(I)alamin [periplasm]

312. Cob(II)alamin diffusion extracellular to periplasm (CBL2tex)
   Cob(II)alamin [extracellular space] <=> Cob(II)alamin [periplasm]

313. Cob(II)alamin transport via ABC system, periplasmatic (CBL2abcpp)
   ATP [cytosol] + Cob(II)alamin [periplasm] + H2O [cytosol] => ADP [cytosol] + Cob(II)alamin [cytosol] + H+ [cytosol] + phosphate [cytosol]

314. Carbamazepine Glucuronide diffusion extracellular to periplasm (CBZ_GLCtex)
   Carbamazepine Glucuronide [extracellular space] <=> Carbamazepine Glucuronide [periplasm]

315. Glucuronate transport in via proton symport Carbamazepine Glucuronide, periplasmatic (CBZ_GLCt2pp)
   Carbamazepine Glucuronide [periplasm] + H+ [periplasm] => Carbamazepine Glucuronide [cytosol] + H+ [cytosol]

316. beta-glucuronidase reaction product export Carbamazepine, periplasmatic (CBZtepp)
   Carbamazepine [cytosol] => Carbamazepine [periplasm]

317. Carbamazepine diffusion extracellular to periplasm (CBZtex)
   Carbamazepine [extracellular space] <=> Carbamazepine [periplasm]

318. cadmium transport out via ABC system, periplasmatic (CD2abc1pp)
   ATP [cytosol] + Cadmium [cytosol] + H2O [cytosol] => ADP [cytosol] + Cadmium [periplasm] + H+ [cytosol] + phosphate [cytosol]

319. Cadmium diffusion extracellular to periplasm (CD2tex)
   Cadmium [extracellular space] <=> Cadmium [periplasm]

320. CD6168 Glucuronide diffusion extracellular to periplasm (CD6168_GLCtex)
   CD6168 Glucuronide [extracellular space] <=> CD6168 Glucuronide [periplasm]

321. Glucuronate transport in via proton symport CD6168 Glucuronide, periplasmatic (CD6168_GLCt2pp)
   CD6168 Glucuronide [periplasm] + H+ [periplasm] => CD6168 Glucuronide [cytosol] + H+ [cytosol]

322. beta-glucuronidase reaction product export CD6168, periplasmatic (CD6168tepp)
   CD6168 [cytosol] => CD6168 [periplasm]

323. CD6168 diffusion extracellular to periplasm (CD6168tex)
   CD6168 [extracellular space] <=> CD6168 [periplasm]

324. L-cysteinylglycine diffusion extracellular to periplasm (CGLYtex)
   L-cysteinylglycine [extracellular space] <=> L-cysteinylglycine [periplasm]

325. L-cysteinylglycine transport via ABC system, periplasmatic (CGLYabcpp)
   ATP [cytosol] + L-cysteinylglycine [periplasm] + H2O [cytosol] => ADP [cytosol] + L-cysteinylglycine [cytosol] + H+ [cytosol] + phosphate [cytosol]

326. Chloramphenicol 3-Glucuronide diffusion extracellular to periplasm (CHLPHNCL_GLCtex)
   Chloramphenicol 3-Glucuronide [extracellular space] <=> Chloramphenicol 3-Glucuronide [periplasm]

327. Glucuronate transport in via proton symport Chloramphenicol 3-Glucuronide, periplasmatic (CHLPHNCL_GLCt2pp)
   Chloramphenicol 3-Glucuronide [periplasm] + H+ [periplasm] => Chloramphenicol 3-Glucuronide [cytosol] + H+ [cytosol]

328. beta-glucuronidase reaction product export Chloramphenicol, periplasmatic (CHLPHNCLtepp)
   Chloramphenicol [cytosol] => Chloramphenicol [periplasm]

329. Chloramphenicol diffusion extracellular to periplasm (CHLPHNCLtex)
   Chloramphenicol [extracellular space] <=> Chloramphenicol [periplasm]

330. Cholate diffusion extracellular to periplasm (CHOLATEtex)
   Cholate [extracellular space] <=> Cholate [periplasm]

331. Bile acid transport, cholate, periplasmatic (BIACt1pp)
   Cholate [periplasm] + H+ [periplasm] <=> Cholate [cytosol] + H+ [cytosol]

332. Choline diffusion extracellular to periplasm (CHOLtex)
   Choline [extracellular space] <=> Choline [periplasm]

333. choline transport via proton symport, reversible, periplasmatic (CHLt2rpp)
   Choline [periplasm] + H+ [periplasm] <=> Choline [cytosol] + H+ [cytosol]

334. Citrate diffusion extracellular to periplasm (CITtex)
   Citrate [extracellular space] <=> Citrate [periplasm]

335. Citrate transport via succinate antiport, periplasmatic (CITt7pp)
   Citrate [periplasm] + Succinate [cytosol] <=> Citrate [cytosol] + Succinate [periplasm]

336. succinate transport via proton symport (2 H), periplasmatic (SUCCt2_2pp)
   2 H+ [periplasm] + Succinate [periplasm] => 2 H+ [cytosol] + Succinate [cytosol]

337. Succinate transport via diffusion, periplasmatic (SUCCtpp)
   Succinate [cytosol] <=> Succinate [periplasm]

338. Succintate transport via proton symport (3 H), periplasmatic (SUCCt2_3pp)
   3 H+ [periplasm] + Succinate [periplasm] => 3 H+ [cytosol] + Succinate [cytosol]

339. Succinate diffusion extracellular to periplasm (SUCCtex)
   Succinate [extracellular space] <=> Succinate [periplasm]

340. Carboxycelecoxib Glucuronide diffusion extracellular to periplasm (CLCXB_C_GLCtex)
   Carboxycelecoxib Glucuronide [extracellular space] <=> Carboxycelecoxib Glucuronide [periplasm]

341. Glucuronate transport in via proton symport Carboxycelecoxib Glucuronide, periplasmatic (CLCXB_C_GLCt2pp)
   Carboxycelecoxib Glucuronide [periplasm] + H+ [periplasm] => Carboxycelecoxib Glucuronide [cytosol] + H+ [cytosol]

342. beta-glucuronidase reaction product export Carboxycelecoxib, periplasmatic (CLCXB_Ctepp)
   Carboxycelecoxib [cytosol] => Carboxycelecoxib [periplasm]

343. Carboxycelecoxib diffusion extracellular to periplasm (CLCXB_Ctex)
   Carboxycelecoxib [extracellular space] <=> Carboxycelecoxib [periplasm]

344. Celecoxib Glucuronide diffusion extracellular to periplasm (CLCXB_GLCtex)
   Celecoxib Glucuronide [extracellular space] <=> Celecoxib Glucuronide [periplasm]

345. Glucuronate transport in via proton symport Celecoxib Glucuronide, periplasmatic (CLCXB_GLCt2pp)
   Celecoxib Glucuronide [periplasm] + H+ [periplasm] => Celecoxib Glucuronide [cytosol] + H+ [cytosol]

346. beta-glucuronidase reaction product export Celecoxib, periplasmatic (CLCXBtepp)
   Celecoxib [cytosol] => Celecoxib [periplasm]

347. Celecoxib diffusion extracellular to periplasm (CLCXBtex)
   Celecoxib [extracellular space] <=> Celecoxib [periplasm]

348. beta-glucuronidase reaction product export Clopidogrel Carboxylic Acid, periplasmatic (CLOBI_Ctepp)
   Clopidogrel Carboxylic Acid [cytosol] => Clopidogrel Carboxylic Acid [periplasm]

349. Clopidogrel Carboxylic Acid diffusion extracellular to periplasm (CLOBI_Ctex)
   Clopidogrel Carboxylic Acid [extracellular space] <=> Clopidogrel Carboxylic Acid [periplasm]

350. Clopidogrel Acyl-Beta-D-Glucuronide diffusion extracellular to periplasm (CLOBI_GLCtex)
   Clopidogrel Acyl-Beta-D-Glucuronide [extracellular space] <=> Clopidogrel Acyl-Beta-D-Glucuronide [periplasm]

351. Glucuronate transport in via proton symport Clopidogrel Acyl-Beta-D-Glucuronide, periplasmatic (CLOBI_GLCt2pp)
   Clopidogrel Acyl-Beta-D-Glucuronide [periplasm] + H+ [periplasm] => Clopidogrel Acyl-Beta-D-Glucuronide [cytosol] + H+ [cytosol]

352. Chloride diffusion extracellular to periplasm (CLtex)
   Chloride [extracellular space] <=> Chloride [periplasm]

353. Major Facilitator(MFS) TCDB:2.A.1.14.6, periplasmatic (r2137pp)
   Chloride [periplasm] <=> Chloride [cytosol]

354. carbon dioxide diffusion extracellular to periplasm (CO2tex)
   CO2 [extracellular space] <=> CO2 [periplasm]

355. CO2 Transporter via Diffusion, periplasmatic (CO2tpp)
   CO2 [periplasm] <=> CO2 [cytosol]

356. Co2+ diffusion extracellular to periplasm (COBALT2tex)
   Co2+ [extracellular space] <=> Co2+ [periplasm]

357. cobalt transport in/out via permease (no H+), periplasmatic (COBALTt5pp)
   Co2+ [cytosol] <=> Co2+ [periplasm]

358. L-Carnitine diffusion extracellular to periplasm (CRNtex)
   L-Carnitine [extracellular space] <=> L-Carnitine [periplasm]

359. Carnitine/butyrobetaine antiporter, periplasmatic (CRNt7pp)
   L-Carnitine [periplasm] + gamma-butyrobetaine [cytosol] <=> L-Carnitine [cytosol] + gamma-butyrobetaine [periplasm]

360. gamma-butyrobetaine diffusion extracellular to periplasm (GBBTNtex)
   gamma-butyrobetaine [extracellular space] <=> gamma-butyrobetaine [periplasm]

361. beta-glucuronidase reaction product export cerivastatin-M1, periplasmatic (CRVSM1tepp)
   cerivastatin-M1 [cytosol] => cerivastatin-M1 [periplasm]

362. cerivastatin-M1 diffusion extracellular to periplasm (CRVSM1tex)
   cerivastatin-M1 [extracellular space] <=> cerivastatin-M1 [periplasm]

363. beta-glucuronidase reaction product export cerivastatin-M23, periplasmatic (CRVSM23tepp)
   cerivastatin-M23 [cytosol] => cerivastatin-M23 [periplasm]

364. cerivastatin-M23 diffusion extracellular to periplasm (CRVSM23tex)
   cerivastatin-M23 [extracellular space] <=> cerivastatin-M23 [periplasm]

365. cytosine diffusion extracellular to periplasm (CSNtex)
   cytosine [extracellular space] <=> cytosine [periplasm]

366. cytosine transport in via proton symport, periplasmatic (CSNt2pp)
   cytosine [periplasm] + H+ [periplasm] => cytosine [cytosol] + H+ [cytosol]

367. crotonobetaine diffusion extracellular to periplasm (CTBTtex)
   crotonobetaine [extracellular space] <=> crotonobetaine [periplasm]

368. Crotonobetaine transport, periplasmatic (CTBTtpp)
   crotonobetaine [cytosol] => crotonobetaine [periplasm]

369. Cu2+ diffusion extracellular to periplasm (CU2tex)
   Cu2+ [extracellular space] <=> Cu2+ [periplasm]

370. Copper transport via ABC system, periplasmatic (Cuabcpp)
   ATP [cytosol] + Cu2+ [periplasm] + H2O [cytosol] => ADP [cytosol] + Cu2+ [cytosol] + H+ [cytosol] + phosphate [cytosol]

371. Copper export via ATPase, periplasmatic (Cut1pp)
   ATP [cytosol] + Cu2+ [cytosol] + H2O [cytosol] => ADP [cytosol] + Cu2+ [periplasm] + H+ [cytosol] + phosphate [cytosol]

372. cerivastatin-M1-glucuronide diffusion extracellular to periplasm (CVM1GLUCtex)
   cerivastatin-M1-glucuronide [extracellular space] <=> cerivastatin-M1-glucuronide [periplasm]

373. Glucuronate transport in via proton symport cerivastatin-M1-glucuronide, periplasmatic (CVM1GLUCt2pp)
   cerivastatin-M1-glucuronide [periplasm] + H+ [periplasm] => cerivastatin-M1-glucuronide [cytosol] + H+ [cytosol]